One subsystem of Path2Models BMID000000141728, a genome-scale metabolic model of Methanosphaerula palustris (strain ATCC BAA-1556 / DSM 19958 / E1-9c): 12 reactions and 30 genes.
The model assigns no subsystems; reactions are grouped by the KEGG pathway of their KEGG reaction, so a group may be only a fragment of its pathway. Arrows are two-way because the pipeline did not curate directions.

- H(+) + CoA + (3S)-3-hydroxy-3-methylglutaryl-CoA(5-) <-> acetoacetyl-CoA(4-) + H2O + acetyl-CoA(4-) in the intracellular. acetyl-CoA:acetoacetyl-CoA C-acetyltransferase (thioester-hydrolysing, carboxymethyl-forming) (EC 2.3.3.10, 4.1.3.5), encoded by MPAL_RS12520.
- CoA + acetoacetyl-CoA(4-) <-> 2 acetyl-CoA(4-) in the intracellular. Acetyl-CoA:acetyl-CoA C-acetyltransferase (EC 2.3.1.16, 2.3.1.9), encoded by MPAL_RS12515.
- H(+) + CO(2) + reduced ferredoxin + acetyl-CoA(4-) <-> CoA + oxidized ferredoxin + pyruvate in the intracellular. pyruvate:ferredoxin 2-oxidoreductase (CoA-acetylating) (EC 1.2.7.-, 1.2.7.1), encoded by MPAL_RS10045 or porA or MPAL_RS10055 or MPAL_RS10060 or MPAL_RS13570 or MPAL_RS13575 or MPAL_RS13580 or MPAL_RS13585 or MPAL_RS06030 or MetaCyc_GI2F_1996_MONOMER or MetaCyc_GI2F_2067_MONOMER or MetaCyc_GI2F_2787_MONOMER or MetaCyc_GI2F_2068_MONOMER or MetaCyc_GI2F_2786_MONOMER.
- H(+) + 2 pyruvate <-> CO(2) + 2-acetyllactate in the intracellular. pyruvate:pyruvate acetaldehydetransferase (decarboxylating) (EC 2.2.1.6, 4.1.3.18), encoded by MPAL_RS10940 or ilvN or ilvB or MetaCyc_GI2F_2461_MONOMER or MetaCyc_GI2F_2462_MONOMER.
- H(+) + 2-acetyllactate <-> CO(2) + (R)-acetoin in the intracellular. 2-Acetolactate carboxy-lyase (EC 4.1.1.5), encoded by budA or MetaCyc_GI2F_1809_MONOMER.
- CoA + pyruvate <-> acetyl-CoA(4-) + formate in the intracellular. Acetyl-CoA:formate C-acetyltransferase (EC 1.97.1.4, 2.3.1.54), encoded by MPAL_RS06030 or MPAL_RS10045 or porA or MPAL_RS10055 or MPAL_RS10060 or MPAL_RS13570 or MPAL_RS13575 or MPAL_RS13580 or MPAL_RS13585.
- acetyl-CoA(4-) + butyrate <-> butanoyl-CoA + acetate in the intracellular. Butanoyl-CoA:acetate CoA-transferase (EC 2.8.3.8), no gene assigned.
- succinate(2-) + Ubiquinone <-> Ubiquinol + fumarate(2-) in the intracellular. Succinate:ubiquinone oxidoreductase (EC 1.3.5.1), encoded by tfrA or tfrB.
- 4 H(+) + H2O + trans-glutaconyl-CoA <-> 3 H(+) + 2-Hydroxyglutaryl-CoA in the intracellular. R03937 (EC 4.2.1.-), encoded by MetaCyc_GI2F_1163_MONOMER or MetaCyc_GI2F_1165_MONOMER or MetaCyc_GI2F_1174_MONOMER or MetaCyc_GI2F_1175_MONOMER or MetaCyc_GI2F_1349_MONOMER.
- H2O + crotonoyl-CoA(4-) <-> (R)-3-hydroxybutanoyl-CoA(4-) in the intracellular. (3R)-3-Hydroxybutanoyl-CoA hydro-lyase (EC 1.1.1.36, 4.2.1.55), no gene assigned.
- H(+) + butanal + NADPH <-> butan-1-ol + NADP(+) in the intracellular. R03545 (EC 1.1.1.-), no gene assigned.
- H(+) + NADH(2-) + butanal <-> butan-1-ol + NAD(+) in the intracellular. R03544 (EC 1.1.1.-), no gene assigned.

Genes: MPAL_RS10045, porA, MPAL_RS10055, MPAL_RS10060, MPAL_RS13570, MPAL_RS13575, MPAL_RS13580, MPAL_RS13585, MPAL_RS06030, MetaCyc_GI2F_1996_MONOMER, MetaCyc_GI2F_2067_MONOMER, MetaCyc_GI2F_2787_MONOMER, MetaCyc_GI2F_2068_MONOMER, MetaCyc_GI2F_2786_MONOMER, MPAL_RS12515, MPAL_RS12520, MPAL_RS10940, ilvN, ilvB, MetaCyc_GI2F_2461_MONOMER, MetaCyc_GI2F_2462_MONOMER, budA, MetaCyc_GI2F_1809_MONOMER, tfrA, tfrB, MetaCyc_GI2F_1163_MONOMER, MetaCyc_GI2F_1165_MONOMER, MetaCyc_GI2F_1174_MONOMER, MetaCyc_GI2F_1175_MONOMER, MetaCyc_GI2F_1349_MONOMER

Subsystem: Butanoate metabolism